One subsystem of R_bromii_L263 (cumbof/muODE), a genome-scale metabolic model of an organism or community that the file does not name: 4 reactions and 3 genes.

1. 5-Methyltetrahydropteroyltri-L-glutamate:L-homocysteine S-methyltransferase, EC 2.1.1.14
   Homocysteine + 5-Methyltetrahydropteroyltri-L-glutamate -> L-Methionine + Tetrahydropteroyltri-L-glutamate  (cytosol)

2. ATP:L-methionine S-adenosyltransferase, EC 2.5.1.6
   H2O + ATP + L-Methionine -> PPi + Phosphate + H+ + S-Adenosyl-L-methionine  (cytosol)
   Genes: NZ_DS480312_1_175 or NZ_DS480312_1_476

3. 5-methyltetrahydropteroyltri-L-glutamate:L-selenohomocysteine Se-methyltransferase, EC 2.1.1.13
   5-Methyltetrahydropteroyltri-L-glutamate + Selenohomocysteine <-> Tetrahydropteroyltri-L-glutamate + Selenomethionine  (cytosol)
   Genes: NZ_DS480316_1_198

4. ATP:L-selenomethione S-adenosyltransferase, EC 2.5.1.6
   H2O + ATP + Selenomethionine -> PPi + Phosphate + H+ + Se-Adenosylselenomethionine  (cytosol)
   Genes: NZ_DS480312_1_175 or NZ_DS480312_1_476

Subsystem: S-adenosyl-L-methionine cycle II